Citric acid cycle in Lactobacillus brevis ATCC 367
Subsystem of AGORA 1.03 Lactobacillus brevis ATCC 367, a genome-scale metabolic model of Lactobacillus brevis ATCC 367. It holds 3 reactions and 3 genes.

- Fumarate + H2O <=> (S)-malate(2-) in the cytosol. Fumarase (EC 4.2.1.2), encoded by 387344.15.peg.691.
- (S)-malate(2-) + NAD+ => CO2 + NADH + pyruvate in the cytosol. malic enzyme (NAD) (EC 1.1.1.38, 1.1.1.39), encoded by 387344.13.peg.2097.
- ATP + Oxaloacetate => ADP + CO2 + Phosphoenolpyruvate in the cytosol. phosphoenolpyruvate carboxykinase (EC 4.1.1.49), encoded by 387344.13.peg.1810.